Nitrogen cycle - Paracoccus aminovorans
KEGG pathway pamn01310
Organism: Paracoccus aminovorans (Prokaryotes > Bacteria > Alphaproteobacteria > Paracoccus)
Projected from a reference pathway through KEGG orthologs, so not all of it need apply to this organism.
Class: Pathway map

Denitrification, nitrate => nitrogen (module M00529, complete in this genome)
Step 1: Nitrate => Nitrite. Nitrite + Acceptor + H2O <=> Nitrate + Reduced acceptor (R00798, EC 1.7.99.-). Catalysed by nitrate reductase / nitrite oxidoreductase, alpha subunit: narG (pAMV3p0442); nitrate reductase / nitrite oxidoreductase, beta subunit: narH (pAMV3p0443); nitrate reductase gamma subunit: narI (pAMV3p0445).
Step 2: Nitrite => Nitric oxide. Nitric oxide + H2O + Ferricytochrome c <=> Nitrite + Ferrocytochrome c + H+ (R00783, EC 1.7.2.1). Catalysed by nitrite reductase (NO-forming) / hydroxylamine reductase: nirS (pAMV3p0223). Alternatively: Nitric oxide + H2O + Oxidized azurin <=> Nitrite + Reduced azurin + H+ (R00785, EC 1.7.2.1). Catalysed by nitrite reductase (NO-forming) / hydroxylamine reductase: nirS.
Step 3: Nitric oxide => Nitrous oxide. 2 Nitric oxide + 2 Ferrocytochrome c + 2 H+ <=> Nitrous oxide + 2 Ferricytochrome c + H2O (R00294, EC 1.7.2.5). Catalysed by nitric oxide reductase subunit C: norC (pAMV1p0146); nitric oxide reductase subunit B: norB (pAMV1p0147).
Step 4: Nitrous oxide => Nitrogen. Nitrogen + 2 Ferricytochrome c + H2O <=> Nitrous oxide + 2 Ferrocytochrome c + 2 H+ (R02804, EC 1.7.2.4). Catalysed by nitrous-oxide reductase: nosZ (pAMV1p0035).

Further reactions
* Nitrate => Nitrite. Nitrate + Hydroquinone <=> Nitrite + Quinone + H2O (R09497, EC 1.7.5.1). Catalysed by nitrate reductase / nitrite oxidoreductase, alpha subunit: narG; nitrate reductase / nitrite oxidoreductase, beta subunit: narH; nitrate reductase gamma subunit: narI.

Modules complete in this genome
* Denitrification, nitrate => nitrogen (M00529)
